A KEGG organism pathway
Organism: Erwinia pyrifoliae Ep1/96 (Prokaryotes > Bacteria > Enterobacteria > Erwinia)
Genes are placed on KEGG's reference pathway by orthology. The organism may not use every step.

[Reactions]
* L-Leucine <=> 4-Methyl-2-oxopentanoate. L-Leucine + 2-Oxoglutarate <=> 4-Methyl-2-oxopentanoate + L-Glutamate (R01090, EC 2.6.1.42). Catalysed by branched-chain amino acid aminotransferase: ilvE (EpC_01720), EpC_14350.
* Enzyme N6-(dihydrolipoyl)lysine => Enzyme N6-(lipoyl)lysine. Enzyme N6-(dihydrolipoyl)lysine + NAD+ <=> Enzyme N6-(lipoyl)lysine + NADH + H+ (R07618, EC 1.8.1.4). Catalysed by dihydrolipoyl dehydrogenase: lpdA (EpC_07930).
* 2-Methylbut-2-enoyl-CoA => (2S,3S)-3-Hydroxy-2-methylbutanoyl-CoA. (2S,3S)-3-Hydroxy-2-methylbutanoyl-CoA <=> 2-Methylbut-2-enoyl-CoA + H2O (R04204, EC 4.2.1.17). Catalysed by 3-hydroxyacyl-CoA dehydrogenase / enoyl-CoA hydratase / 3-hydroxybutyryl-CoA epimerase: fadJ (EpC_12010); 3-hydroxyacyl-CoA dehydrogenase / enoyl-CoA hydratase / 3-hydroxybutyryl-CoA epimerase / enoyl-CoA isomerase: fadB (EpC_02330).
* (2S,3S)-3-Hydroxy-2-methylbutanoyl-CoA <=> 2-Methylacetoacetyl-CoA. (2S,3S)-3-Hydroxy-2-methylbutanoyl-CoA + NAD+ <=> 2-Methylacetoacetyl-CoA + NADH + H+ (R04203, EC 1.1.1.35). Catalysed by 3-hydroxyacyl-CoA dehydrogenase / enoyl-CoA hydratase / 3-hydroxybutyryl-CoA epimerase: fadJ; 3-hydroxyacyl-CoA dehydrogenase / enoyl-CoA hydratase / 3-hydroxybutyryl-CoA epimerase / enoyl-CoA isomerase: fadB.
* 2-Methylacetoacetyl-CoA => Propanoyl-CoA + Acetyl-CoA. Propanoyl-CoA + Acetyl-CoA <=> CoA + 2-Methylacetoacetyl-CoA (R00927, EC 2.3.1.16). Catalysed by acetyl-CoA acyltransferase: fadA (EpC_02320), fadI (EpC_12000).
* Acetyl-CoA <=> Acetoacetyl-CoA. 2 Acetyl-CoA <=> CoA + Acetoacetyl-CoA (R00238, EC 2.3.1.16, 2.3.1.9). Catalysed by acetyl-CoA C-acetyltransferase: EpC_08010; acetyl-CoA acyltransferase: fadA, fadI.
* 2-Methylprop-2-enoyl-CoA => (S)-3-Hydroxyisobutyryl-CoA. 2-Methylprop-2-enoyl-CoA + H2O <=> (S)-3-Hydroxyisobutyryl-CoA (R04224, EC 4.2.1.17). Catalysed by 3-hydroxyacyl-CoA dehydrogenase / enoyl-CoA hydratase / 3-hydroxybutyryl-CoA epimerase: fadJ; 3-hydroxyacyl-CoA dehydrogenase / enoyl-CoA hydratase / 3-hydroxybutyryl-CoA epimerase / enoyl-CoA isomerase: fadB.
* 3-Methylcrotonyl-CoA <=> 3-Hydroxyisovaleryl-CoA. 3-Hydroxyisovaleryl-CoA <=> 3-Methylcrotonyl-CoA + H2O (R04137, EC 4.2.1.17). Catalysed by 3-hydroxyacyl-CoA dehydrogenase / enoyl-CoA hydratase / 3-hydroxybutyryl-CoA epimerase: fadJ; 3-hydroxyacyl-CoA dehydrogenase / enoyl-CoA hydratase / 3-hydroxybutyryl-CoA epimerase / enoyl-CoA isomerase: fadB.
* L-Valine <=> 3-Methyl-2-oxobutanoic acid. L-Valine + 2-Oxoglutarate <=> 3-Methyl-2-oxobutanoic acid + L-Glutamate (R01214, EC 2.6.1.42). Catalysed by branched-chain amino acid aminotransferase: ilvE, EpC_14350.
* 2-Methyl-3-oxopropanoate => Propanoyl-CoA. 2-Methyl-3-oxopropanoate + CoA + NAD+ <=> Propanoyl-CoA + CO2 + NADH + H+ (R00922, EC 1.2.1.27). Catalysed by malonate-semialdehyde dehydrogenase (acetylating) / methylmalonate-semialdehyde dehydrogenase: EpC_35040.
* L-Isoleucine <=> (S)-3-Methyl-2-oxopentanoic acid. L-Isoleucine + 2-Oxoglutarate <=> (S)-3-Methyl-2-oxopentanoic acid + L-Glutamate (R02199, EC 2.6.1.42). Catalysed by branched-chain amino acid aminotransferase: ilvE, EpC_14350.

This pathway is Valine, leucine and isoleucine degradation - Erwinia pyrifoliae Ep1/96.
KEGG pathway epy00280
Class: Metabolism > Amino acid metabolism
